GCA_009680455.1 (dienerlab/2026_strain_course): toluene degradation to benzoate
Organism: an organism or community that the file does not name
8 reactions and 4 genes.

1. 4-hydroxybenzaldehyde:NAD+ oxidoreductase, EC 1.2.1.28
   H2O + NAD + p-Hydroxybenzaldehyde <-> 2 H+ + NADH + 4-Hydroxybenzoate  (cytosol)
   Genes: WKRD01000014_1_20
   KEGG R01293; MetaNetX MNXR105209

2. Benzaldehyde:NAD+ oxidoreductase, EC 1.2.1.28
   H2O + NAD + Benzaldehyde <-> 2 H+ + NADH + Benzoate  (cytosol)
   Genes: WKRD01000014_1_20
   KEGG R01419, R01486; MetaNetX MNXR96365

3. Phenylethylalcohol:NAD+ oxidoreductase, EC 1.1.1.1
   NAD + 2-phenylethanol <-> H+ + NADH + alpha-Tolualdehyde  (cytosol)
   Genes: WKRD01000002_1_371 or WKRD01000004_1_43 or WKRD01000014_1_19
   KEGG R02611; MetaNetX MNXR95722

4. 4-Hydroxyphenylethanol:NAD+ oxidoreductase, EC 1.1.1.1
   NAD + Tyrosol <-> H+ + NADH + 4-Hydroxyphenylacetaldehyde  (cytosol)
   Genes: WKRD01000002_1_371 or WKRD01000004_1_43 or WKRD01000014_1_19
   KEGG R04304; MetaNetX MNXR108795

5. p-Methylbenzaldehyde:NADP+ oxidoreductase, EC 1.2.1.7
   H2O + NADP + p-Tolualdehyde <-> 2 H+ + NADPH + Toluate  (cytosol)
   Genes: WKRD01000014_1_20
   KEGG R05289; MetaNetX MNXR109459

6. rxn03934, EC 1.2.1.7
   H2O + NADP + o-Tolualdehyde <-> 2 H+ + NADPH + o-Toluate  (cytosol)
   Genes: WKRD01000014_1_20
   KEGG R05663; MetaNetX MNXR109745

7. rxn03935, EC 1.2.1.7
   H2O + NADP + m-Tolualdehyde <-> 2 H+ + NADPH + m-toluate  (cytosol)
   Genes: WKRD01000014_1_20
   KEGG R05664; MetaNetX MNXR109746

8. 3-hydroxybenzaldehyde:NAD+ oxidoreductase, EC 1.2.1.28
   H2O + NAD + 3-Hydroxybenzaldehyde <-> 2 H+ + NADH + 3-Hydroxybenzoate  (cytosol)
   Genes: WKRD01000014_1_20
   KEGG R07667; MetaNetX MNXR111262